Lactobacillus plantarum strain Lp510 (Tjmoutinho/Lactobacillus): Pyrimidine metabolism
Organism: Lactiplantibacillus plantarum
43 reactions and 43 genes.
The model file names no subsystems; reactions are grouped by the subsystem or pathway that their identifiers have in BiGG, VMH, KEGG or MetaCyc, so a group may be only a fragment of its pathway.

1. ATP:CMP phosphotransferase, EC 2.7.4.14, 2.7.4.25
   ATP + CMP + H+ <=> ADP + CDP  (cytosol)
   Genes: 1590_._587_._peg_._1106

2. 2'-Deoxycytidine diphosphate:oxidized-thioredoxin 2'-oxidoreductase, EC 1.17.4.1
   CDP + trdrd => H2O + dCDP + trdox  (cytosol)
   Genes: (1590_._587_._peg_._1790 or 1590_._587_._peg_._2613) and (1590_._587_._peg_._2610 or 1590_._587_._peg_._3241) and (1590_._587_._peg_._2612 or 1590_._587_._peg_._3242)

3. ATP:dCDP phosphotransferase, EC 2.7.4.6
   ATP + dCDP <=> ADP + dCTP  (cytosol)
   Genes: 1590_._587_._peg_._172

4. ATP:dCMP phosphotransferase, EC 2.7.4.14, 2.7.4.25
   ATP + H+ + dCMP <=> ADP + dCDP  (cytosol)
   Genes: 1590_._587_._peg_._1106

5. NADPH:oxidized-thioredoxin oxidoreductase, EC 1.6.4.5, 1.8.1.9
   NADPH + H+ + trdox <=> NADP + trdrd  (cytosol)
   Genes: 1590_._587_._peg_._1715 or 1590_._587_._peg_._3308

6. 2'-Deoxyuridine 5'-triphosphate:oxydized-thioredoxin 2'-oxidoreductase, EC 1.17.4.2
   CTP + trdrd => H2O + dCTP + trdox  (cytosol)
   Genes: 1590_._587_._peg_._2025

7. 2'-Deoxyuridine 5'-triphosphate:oxydized-thioredoxin 2'-oxidoreductase, EC 1.17.4.2
   UTP + trdrd => H2O + dUTP + trdox  (cytosol)
   Genes: 1590_._587_._peg_._2025

8. ATP:dUDP phosphotransferase, EC 2.7.4.6
   ATP + dUDP <=> ADP + dUTP  (cytosol)
   Genes: 1590_._587_._peg_._172

9. dUTP nucleotidohydrolase, EC 3.6.1.19, 3.6.1.23
   H2O + dUTP => PPi + 2 H+ + dUMP  (cytosol)
   Genes: 1590_._587_._peg_._3154 or 1590_._587_._peg_._2429

10. ATP:deoxyuridine 5'-phosphotransferase, EC 2.7.1.21
   ATP + Deoxyuridine <=> ADP + H+ + dUMP  (cytosol)
   Genes: 1590_._587_._peg_._1545

11. ATP:dUMP phosphotransferase, EC 2.7.4.4, 2.7.4.9
   ATP + H+ + dUMP <=> ADP + dUDP  (cytosol)
   Genes: 1590_._587_._peg_._865

12. 5,10-Methylenetetrahydrofolate:dUMP C-methyltransferase, EC 2.1.1.45
   5-10-Methylenetetrahydrofolate + dUMP => dTMP + Dihydrofolate  (cytosol)
   Genes: 1590_._587_._peg_._1094

13. ATP:thymidine 5'-phosphotransferase, EC 2.7.1.21
   ATP + Thymidine <=> ADP + H+ + dTMP  (cytosol)
   Genes: 1590_._587_._peg_._1545

14. ATP:dTMP phosphotransferase, EC 2.7.4.12, 2.7.4.13, 2.7.4.9
   ATP + H+ + dTMP <=> ADP + dTDP  (cytosol)
   Genes: 1590_._587_._peg_._3250

15. ATP:dTDP phosphotransferase, EC 2.7.4.6
   ATP + dTDP <=> ADP + TTP  (cytosol)
   Genes: 1590_._587_._peg_._172

16. 2'-Deoxyuridine 5'-diphosphate:oxidized-thioredoxin 2'-oxidoreductase, EC 1.17.4.1
   UDP + trdrd => H2O + dUDP + trdox  (cytosol)
   Genes: (1590_._587_._peg_._1790 or 1590_._587_._peg_._2613) and (1590_._587_._peg_._2610 or 1590_._587_._peg_._3241) and (1590_._587_._peg_._2612 or 1590_._587_._peg_._3242)

17. ATP:CDP phosphotransferase, EC 2.7.4.6
   ATP + CDP <=> ADP + CTP  (cytosol)
   Genes: 1590_._587_._peg_._172

18. UTP:ammonia ligase(ADP-forming), EC 6.3.4.2
   ATP + NH3 + UTP <=> ADP + Phosphate + CTP + 2 H+  (cytosol)
   Genes: 1590_._587_._peg_._3053 or 1590_._587_._peg_._3321

19. dCMP aminohydrolase, EC 3.5.4.12
   H2O + H+ + dCMP => NH3 + dUMP  (cytosol)
   Genes: 1590_._587_._peg_._1313

20. Orotidine-5'-phosphate:diphosphate phospho-alpha-D-ribosyl-transferase, EC 2.4.2.10
   PRPP + Orotate => PPi + H+ + Orotidylic acid  (cytosol)
   Genes: 1590_._587_._peg_._1811 or 1590_._587_._peg_._1832

21. orotidine-5'-phosphate carboxy-lyase (UMP-forming), EC 4.1.1.23
   H+ + Orotidylic acid => CO2 + UMP  (cytosol)
   Genes: 1590_._587_._peg_._1812

22. GTP:uridine 5'-phosphotransferase, EC 2.7.1.48
   GTP + Uridine <=> GDP + H+ + UMP  (cytosol)
   Genes: 1590_._587_._peg_._816

23. ATP:UMP phosphotransferase, EC 2.7.4.14, 2.7.4.22, 2.7.4.4
   ATP + H+ + UMP <=> ADP + UDP  (cytosol)
   Genes: 1590_._587_._peg_._357 or 1590_._587_._peg_._865

24. ATP:uridine 5'-phosphotransferase, EC 2.7.1.48
   ATP + Uridine <=> ADP + H+ + UMP  (cytosol)
   Genes: 1590_._587_._peg_._816

25. ITP:uridine 5'-phosphotransferase, EC 2.7.1.48
   ITP + Uridine <=> H+ + IDP + UMP  (cytosol)
   Genes: 1590_._587_._peg_._816

26. ITP:cytidine 5'-phosphotransferase, EC 2.7.1.48
   ITP + Cytidine <=> CMP + H+ + IDP  (cytosol)
   Genes: 1590_._587_._peg_._1106

27. (S)-Dihydroorotate amidohydrolase, EC 3.5.2.3
   H2O + S-Dihydroorotate <=> H+ + N-Carbamoyl-L-aspartate  (cytosol)
   Genes: 1590_._587_._peg_._1816

28. GTP:cytidine 5'-phosphotransferase, EC 2.7.1.-, 2.7.1.48
   GTP + Cytidine <=> GDP + CMP + H+  (cytosol)
   Genes: 1590_._587_._peg_._816

29. 2',3'-Cyclic CMP 3'-nucleotidohydrolase, EC 3.1.4.16
   H2O + 2',3'-Cyclic CMP => H+ + 3'-CMP  (cytosol)
   Genes: 1590_._587_._peg_._2423

30. 5,6-Dihydrouracil:NAD+ oxidoreductase, EC 1.3.1.1
   NAD + Hydrouracil <=> NADH + H+ + Uracil  (cytosol)
   Genes: 1590_._587_._peg_._1221

31. uracil hydro-lyase (adding D-ribose 5-phosphate;pseudouridine-5'-phosphate-forming), EC 3.2.-.-, 4.2.1.70
   Uracil + ribose-5-phosphate => H2O + Pseudouridine 5'-phosphate  (cytosol)
   Genes: 1590_._587_._peg_._1017 and 1590_._587_._peg_._1111 and 1590_._587_._peg_._589

32. UMP:diphosphate phospho-alpha-D-ribosyltransferase, EC 2.4.2.9
   Uracil + PRPP => PPi + H+ + UMP  (cytosol)
   Genes: (1590_._587_._peg_._1018 or 1590_._587_._peg_._1818) and 1590_._587_._peg_._1540

33. Uridine:phosphate alpha-D-ribosyltransferase, EC 2.4.2.2, 2.4.2.3
   Phosphate + Uridine <=> Uracil + Ribose 1-phosphate  (cytosol)
   Genes: 1590_._587_._peg_._69

34. 2',3'-Cyclic UMP 3'-nucleotidohydrolase, EC 3.1.4.16
   H2O + 2',3'-Cyclic UMP => H+ + 3'-UMP  (cytosol)
   Genes: 1590_._587_._peg_._2423

35. hydrogen-carbonate:L-glutamine amido-ligase (ADP-forming, carbamate-phosphorylating), EC 6.3.5.5
   H2O + 2 ATP + L-Glutamine + H2CO3 => 2 ADP + Phosphate + L-Glutamate + 2 H+ + Carbamoylphosphate  (cytosol)
   Genes: (1590_._587_._peg_._1019 or 1590_._587_._peg_._1815 or 1590_._587_._peg_._3082) and (1590_._587_._peg_._1020 or 1590_._587_._peg_._1814 or 1590_._587_._peg_._3081)

36. Carbamoyl-phosphate:L-aspartate carbamoyltransferase, EC 2.1.3.2
   L-Aspartate + Carbamoylphosphate => Phosphate + H+ + N-Carbamoyl-L-aspartate  (cytosol)
   Genes: 1590_._587_._peg_._1817

37. ATP:cytidine 5'-phosphotransferase, EC 2.7.1.-, 2.7.1.213, 2.7.1.48
   ATP + Cytidine <=> ADP + CMP + H+  (cytosol)
   Genes: 1590_._587_._peg_._816

38. Deoxycytidine aminohydrolase, EC 3.5.4.14, 3.5.4.5
   H2O + H+ + Deoxycytidine => NH3 + Deoxyuridine  (cytosol)
   Genes: 1590_._587_._peg_._853

39. Cytidine aminohydrolase, EC 3.5.4.5
   H2O + H+ + Cytidine => NH3 + Uridine  (cytosol)
   Genes: 1590_._587_._peg_._853

40. 5,6-Dihydrothymine:NAD+ oxidoreductase, EC 1.3.1.1
   NAD + Dihydrothymine <=> NADH + H+ + Thymine  (cytosol)
   Genes: 1590_._587_._peg_._1221

41. ATP:UDP phosphotransferase, EC 2.7.4.6
   ATP + UDP <=> ADP + UTP  (cytosol)
   Genes: 1590_._587_._peg_._172

42. UTP:L-glutamine amido-ligase (ADP-forming), EC 6.3.4.2
   H2O + ATP + L-Glutamine + UTP => ADP + Phosphate + L-Glutamate + CTP + 2 H+  (cytosol)
   Genes: 1590_._587_._peg_._3053 or 1590_._587_._peg_._3321

43. UTP:cytidine 5'-phosphotransferase, EC 2.7.1.48
   UTP + Cytidine <=> UDP + CMP + H+  (cytosol)
   Genes: 1590_._587_._peg_._816